# Cardiolipin Biosynthesis CL(i-13:0/20:0/20:0/25:0) (PW334695)

Organism: Mus musculus
Category: Metabolic
Propagated by homology from PW247942

## Summary
Cardiolipin (CL) is an important component of the inner mitochondrial membrane where it constitutes about 20% of the total lipid composition. It is essential for the optimal function of numerous enzymes that are involved in mitochondrial energy metabolism (Wikipedia). Cardiolipin biosynthesis occurs mainly in the mitochondria, but there also exists an alternative synthesis route for CDP-diacylglycerol that takes place in the endoplasmic reticulum. This second route may supplement this pathway. All membrane-localized enzymes are coloured dark green in the image. First, dihydroxyacetone phosphate (or glycerone phosphate) from glycolysis is used by the cytosolic enzyme glycerol-3-phosphate dehydrogenase [NAD(+)] to synthesize sn-glycerol 3-phosphate. Second, the mitochondrial outer membrane enzyme glycerol-3-phosphate acyltransferase esterifies an acyl-group to the sn-1 position of sn-glycerol 3-phosphate to form 1-acyl-sn-glycerol 3-phosphate (lysophosphatidic acid or LPA). Third, the enzyme 1-acyl-sn-glycerol-3-phosphate acyltransferase converts LPA into phosphatidic acid (PA or 1,2-diacyl-sn-glycerol 3-phosphate) by esterifying an acyl-group to the sn-2 position of the glycerol backbone. PA is then transferred to the inner mitochondrial membrane to continue cardiolipin synthesis. Fourth, magnesium-dependent phosphatidate cytidylyltransferase catalyzes the conversion of PA into CDP-diacylglycerol. Fifth, CDP-diacylglycerol--glycerol-3-phosphate 3-phosphatidyltransferase synthesizes phosphatidylglycerophosphate (PGP). Sixth, phosphatidylglycerophosphatase and protein-tyrosine phosphatase dephosphorylates PGP to form phosphatidylglycerol (PG). Last, cardiolipin synthase catalyzes the synthesis of cardiolipin by transferring a phosphatidyl group from a second CDP-diacylglycerol to PG. It requires a divalent metal cation cofactor.

## Reactions among these elements
1. Dihydroxyacetone phosphate + NADH => Glycerol 3-phosphate + NAD; catalyst: Glycerol-3-phosphate dehydrogenase [NAD(+)], cytoplasmic (Gpd1)
2. Isotridecanoyl-CoA + Glycerol 3-phosphate => Coenzyme A + LysoPA(i-13:0/0:0); catalyst: Glycerol-3-phosphate acyltransferase

## Proteins
Glycerol-3-phosphate dehydrogenase [NAD(+)], cytoplasmic (Gpd1, P13707); Glycerol-3-phosphate dehydrogenase [NAD(+)], cytoplasmic (Gpd1, Q5DTS5); 1-Acyl-sn-glycerol-3-phosphate acyltransferase epsilon (Agpat5, Q9D1E8); 1-acyl-sn-glycerol-3-phosphate acyltransferase epsilon (Agpat5, Q8CGN6); Phosphatidate cytidylyltransferase 2 (Cds2, Q99L43); Phosphatidate cytidylyltransferase 2 (Cds2, Q6NSU1); CDP-diacylglycerol--glycerol-3-phosphate 3-phosphatidyltransferase, mitochondrial (Pgs1, Q8BHF7); CDP-diacylglycerol--glycerol-3-phosphate 3-phosphatidyltransferase, mitochondrial (Pgs1, Q8R4R7); Phosphatidylglycerophosphatase and protein-tyrosine phosphatase 1 (Ptpmt1, Q66GT5); Phosphatidylglycerophosphatase and protein-tyrosine phosphatase 1 (Ptpmt1, Q9D622); Glycerol-3-phosphate acyltransferase; Cardiolipin synthase

## Genes in the diagram
Gpam, Crls1

## Metabolites
CDP-DG(20:0/25:0); Coenzyme A; Cytidine monophosphate; Cytidine triphosphate; Dihydroxyacetone phosphate; Eicosanoyl-CoA; Glycerol 3-phosphate; Hydrogen Ion; Isotridecanoyl-CoA; LysoPA(i-13:0/0:0); NAD; NADH; PG(16:0/16:0); Phosphate; Pyrophosphate; Water